output (mishakula-group/BioEMMA_article): D-arabinose degradation II
Organism: an organism or community that the file does not name
4 reactions and 2 genes.

1. D-arabinose aldose-ketose-isomerase (rxn01152_c0), EC 5.3.1.3
   D-Arabinose <-> D-Ribulose  (cytosol)
   Genes: BJKHBEAE_00854

2. ATP:D-ribulose 5-phosphotransferase (rxn01114_c0), EC 2.7.1.16
   ATP + D-Ribulose -> H+ + ADP + D-Ribulose5-phosphate  (cytosol)
   Genes: BJKHBEAE_01557

3. L-fucose aldose-ketose-isomerase (rxn02263_c0), EC 5.3.1.3
   L-Fucose <-> L-Fuculose  (cytosol)
   Genes: BJKHBEAE_00854

4. D-arabinose aldose-ketose-isomerase (rxn15227_c0), EC 5.3.1.3
   D-Arabinose <-> alpha-D-Ribulose  (cytosol)
   Genes: BJKHBEAE_00854

Genes: BJKHBEAE_01557, BJKHBEAE_00854